# Cysteine and methionine metabolism - Haloarcula marismortui ATCC 43049
KEGG pathway hma00270
Organism: Haloarcula marismortui ATCC 43049 (Prokaryotes > Archaea > Methanobacteriota > Haloarcula)
The steps and any description are KEGG's general ones. This genome's genes are matched to them by orthology.
Class: Metabolism > Amino acid metabolism

## Cysteine biosynthesis, serine => cysteine (module M00021, complete in this genome)
(1) L-Serine <=> O-Acetyl-L-serine. L-Serine + Acetyl-CoA <=> O-Acetyl-L-serine + CoA (R00586, EC 2.3.1.30). Catalysed by serine O-acetyltransferase: cysE1 (pNG7330), cysE2 (rrnAC1087).
(2) O-Acetyl-L-serine + Hydrogen sulfide => L-Cysteine. O-Acetyl-L-serine + Hydrogen sulfide <=> L-Cysteine + Acetate (R00897, EC 2.5.1.47). Catalysed by cysteine synthase: cysK1 (rrnAC1236), cysK2 (rrnAC0137).

## Methionine biosynthesis, aspartate => homoserine => methionine (module M00017, partly present)
(1) L-Aspartate => 4-Phospho-L-aspartate. ATP + L-Aspartate <=> ADP + 4-Phospho-L-aspartate (R00480, EC 2.7.2.4). Catalysed by aspartate kinase: lysC (rrnAC2663).
(2) 4-Phospho-L-aspartate => L-Aspartate 4-semialdehyde. L-Aspartate 4-semialdehyde + Orthophosphate + NADP+ <=> 4-Phospho-L-aspartate + NADPH + H+ (R02291, EC 1.2.1.11). Catalysed by aspartate-semialdehyde dehydrogenase: asd (rrnAC0365).
(3) L-Aspartate 4-semialdehyde <=> L-Homoserine. L-Homoserine + NAD+ <=> L-Aspartate 4-semialdehyde + NADH + H+ (R01773, EC 1.1.1.3). Catalysed by homoserine dehydrogenase: hom (rrnAC2408). Alternatively: L-Homoserine + NADP+ <=> L-Aspartate 4-semialdehyde + NADPH + H+ (R01775, EC 1.1.1.3). Catalysed by homoserine dehydrogenase: hom.
(4) L-Homoserine <=> O-Succinyl-L-homoserine. Succinyl-CoA + L-Homoserine <=> CoA + O-Succinyl-L-homoserine (R01777, EC 2.3.1.46). Catalysed by homoserine O-acetyltransferase/O-succinyltransferase: metA (rrnAC3064).
(5) O-Succinyl-L-homoserine => L-Cystathionine. O-Succinyl-L-homoserine + L-Cysteine <=> L-Cystathionine + Succinate (R03260, EC 2.5.1.48). Catalysed by cystathionine gamma-synthase: metB (rrnAC2414).
(6) From the product of step 3: L-Homoserine => O-Phospho-L-homoserine. ATP + L-Homoserine <=> ADP + O-Phospho-L-homoserine (R01771, EC 2.7.1.39). Catalysed by homoserine kinase: thrB (rrnAC3348).
(7) O-Phospho-L-homoserine => L-Cystathionine. Reaction R13363. No gene is listed for this step.
(8) L-Cystathionine => L-Homocysteine. Reaction R01286. No gene is listed for this step.
(9) L-Homocysteine => L-Methionine. 5-Methyltetrahydropteroyltri-L-glutamate + L-Homocysteine <=> Tetrahydropteroyltri-L-glutamate + L-Methionine (R04405, EC 2.1.1.14). Catalysed by 5-methyltetrahydropteroyltriglutamate--homocysteine methyltransferase: metE (rrnAC0254), rrnAC0255.

## Methionine degradation (module M00035, partly present)
(1) L-Methionine => S-Adenosyl-L-methionine. Orthophosphate + Diphosphate + S-Adenosyl-L-methionine <=> ATP + L-Methionine + H2O (R00177, EC 2.5.1.6). Catalysed by S-adenosylmethionine synthetase: metK (rrnAC1233).
(2) S-Adenosyl-L-methionine => S-Adenosyl-L-homocysteine. Reaction R04858. No gene is listed for this step.
(3) S-Adenosyl-L-homocysteine => L-Homocysteine. S-Adenosyl-L-homocysteine + H2O <=> Adenosine + L-Homocysteine (R00192, EC 3.13.2.1). Catalysed by adenosylhomocysteinase: ahcY (rrnAC2840).
(4) L-Serine + L-Homocysteine => L-Cystathionine. Reaction R01290. No gene is listed for this step.

## Further reactions
* S-Adenosylmethioninamine => 5'-Methylthioadenosine. S-Adenosylmethioninamine + Putrescine <=> 5'-Methylthioadenosine + Spermidine (R01920, EC 2.5.1.16). Catalysed by spermidine synthase: speE (rrnB0070).
* L-Cystathionine <=> L-Cysteine. L-Cystathionine + H2O <=> L-Cysteine + Ammonia + 2-Oxobutanoate (R01001, EC 4.4.1.1). Catalysed by cystathionine gamma-lyase: metB.
* Methanethiol => L-Methionine. O-Acetyl-L-homoserine + Methanethiol <=> L-Methionine + Acetate (R00651, EC 2.5.1.49). Catalysed by O-acetylhomoserine (thiol)-lyase: cysD (rrnAC2716), metY (rrnAC3063).
* 5'-Methylthioadenosine => 5'-S-Methyl-5'-thioinosine. 5'-Methylthioadenosine + H2O <=> 5'-S-Methyl-5'-thioinosine + Ammonia (R09660, EC 3.5.4.31). Catalysed by 5-methylthioadenosine/S-adenosylhomocysteine deaminase: trzA3 (rrnAC2837).
* S-Inosyl-L-homocysteine => S-Adenosyl-L-homocysteine. S-Adenosyl-L-homocysteine + H2O <=> S-Inosyl-L-homocysteine + Ammonia (R00193, EC 3.5.4.28). Catalysed by 5-methylthioadenosine/S-adenosylhomocysteine deaminase: trzA3.
* L-Homoserine => O-Acetyl-L-homoserine. Acetyl-CoA + L-Homoserine <=> CoA + O-Acetyl-L-homoserine (R01776, EC 2.3.1.31). Catalysed by homoserine O-acetyltransferase/O-succinyltransferase: metA.
* O-Acetyl-L-homoserine => L-Homocysteine. O-Acetyl-L-homoserine + Hydrogen sulfide <=> L-Homocysteine + Acetate (R01287, EC 2.5.1.49). Catalysed by O-acetylhomoserine (thiol)-lyase: cysD, metY.
* O-Acetyl-L-homoserine => L-Homocysteine. O-Acetyl-L-homoserine + Thiosulfate + Thioredoxin + H+ <=> L-Homocysteine + Sulfite + Thioredoxin disulfide + Acetate (R02026). Catalysed by cystathionine gamma-synthase: metB; O-acetylhomoserine (thiol)-lyase: cysD, metY.
* O-Acetyl-L-homoserine => L-Cystathionine. O-Acetyl-L-homoserine + L-Cysteine <=> L-Cystathionine + Acetate (R03217, EC 2.5.1.48). Catalysed by cystathionine gamma-synthase: metB.
* O-Succinyl-L-homoserine => 2-Oxobutanoate. O-Succinyl-L-homoserine + H2O <=> 2-Oxobutanoate + Succinate + Ammonia (R00999, EC 2.5.1.48). Catalysed by cystathionine gamma-synthase: metB.
* 2-Oxobutanoate <=> (S)-2-Aminobutanoate. (S)-2-Aminobutanoate + 2-Oxoglutarate <=> 2-Oxobutanoate + L-Glutamate (R10991, EC 2.6.1.42). Catalysed by branched-chain amino acid aminotransferase: ilvE1 (rrnAC3071), ilvE2 (rrnAC0711).
* O-Succinyl-L-homoserine => L-Homocysteine. O-Succinyl-L-homoserine + Hydrogen sulfide <=> L-Homocysteine + Succinate (R01288, EC 2.5.1.48). Catalysed by cystathionine gamma-synthase: metB.
* L-Cysteine <=> Pyruvate. L-Cysteine + H2O <=> Hydrogen sulfide + Pyruvate + Ammonia (R00782, EC 4.4.1.1). Catalysed by cystathionine gamma-lyase: metB.
* 3-Sulfino-L-alanine => 3-Sulfinylpyruvate. 3-Sulfino-L-alanine + 2-Oxoglutarate <=> 3-Sulfinylpyruvate + L-Glutamate (R02619, EC 2.6.1.1). Catalysed by aspartate aminotransferase: aspC1 (rrnB0206), aspB2 (rrnAC3495), aspC3 (rrnAC1434).
* Mercaptopyruvate => Pyruvate. Mercaptopyruvate + Thioredoxin <=> Hydrogen sulfide + Pyruvate + Thioredoxin disulfide (R03105, EC 2.8.1.2). Catalysed by thiosulfate/3-mercaptopyruvate sulfurtransferase: sseA1 (rrnAC2128), sseA2 (rrnAC2129).
* L-Cysteine <=> Mercaptopyruvate. L-Cysteine + 2-Oxoglutarate <=> Mercaptopyruvate + Glutamate (R00896, EC 2.6.1.1). Catalysed by aspartate aminotransferase: aspC1, aspB2, aspC3.
* L-Cysteate <=> 3-Sulfopyruvate. L-Cysteate + 2-Oxoglutarate <=> 3-Sulfopyruvate + L-Glutamate (R02433, EC 2.6.1.1). Catalysed by aspartate aminotransferase: aspC1, aspB2, aspC3.
* L-Cystine => Thiocysteine. L-Cystine + H2O <=> Pyruvate + Ammonia + Thiocysteine (R02408, EC 4.4.1.1). Catalysed by cystathionine gamma-lyase: metB.
* 3-Phosphonooxypyruvate <=> 3-Phospho-D-glycerate. 3-Phospho-D-glycerate + NAD+ <=> 3-Phosphonooxypyruvate + NADH + H+ (R01513, EC 1.1.1.95). Catalysed by D-3-phosphoglycerate dehydrogenase / 2-oxoglutarate reductase: serA3 (rrnAC2056), serA1 (rrnAC2696), serA2 (rrnAC1762).
* O-Phospho-L-serine => L-Cysteine. O-Phospho-L-serine + Hydrogen sulfide <=> L-Cysteine + Orthophosphate (R07274, EC 2.5.1.47). Catalysed by cysteine synthase: cysK1, cysK2.
* (2R)-3-Sulfolactate <=> 3-Sulfopyruvate. (2R)-3-Sulfolactate + NAD+ <=> 3-Sulfopyruvate + NADH + H+ (R07136, EC 1.1.1.37). Catalysed by malate dehydrogenase: mdh (rrnAC2706).

## Modules complete in this genome
* Cysteine biosynthesis, serine => cysteine (M00021)
